One subsystem of Path2Models BMID000000140875, a genome-scale metabolic model of Aeromonas salmonicida (strain A449): 1 reaction and 1 gene.
The model assigns no subsystems; reactions are grouped by the KEGG pathway of their KEGG reaction, so a group may be only a fragment of its pathway. Arrows are two-way because the pipeline did not curate directions.

- Dimethylallyl diphosphate + polynucleotide ⇌ diphosphate(3-) + tRNA containing 6-isopentenyladenosine in the intracellular. delta2-isopentenyl-diphosphate:tRNA isopentenyltransferase (EC 2.5.1.75, 2.5.1.8), encoded by ASA_3370.

Subsystem: Zeatin biosynthesis